Organism: Bos taurus
Category: Metabolite Pathway / Metabolic
Propagated by homology from SMP0021045

Reactions among these elements:
1. Dihydroxyacetone phosphate + NADH => Glycerol 3-phosphate + NAD; catalysed by Glycerol-3-phosphate dehydrogenase [NAD(+)], cytoplasmic (GPD1)
2. Myristoleoyl-CoA + Glycerol 3-phosphate => Coenzyme A + LysoPA(14:1(9Z)/0:0); catalysed by Glycerol-3-phosphate acyltransferase (GNPAT)
3. LysoPA(14:1(9Z)/0:0) + Osbondoyl-CoA => Coenzyme A + PA(14:1(9Z)/22:5(4Z,7Z,10Z,13Z,16Z)); catalysed by 1-Acyl-sn-glycerol-3-phosphate acyltransferase (AGPAT1)
4. PA(14:1(9Z)/22:5(4Z,7Z,10Z,13Z,16Z)) + Water => DG(14:1(9Z)/22:5(4Z,7Z,10Z,13Z,16Z)/0:0) + Phosphate; catalysed by Phosphatidate phosphatase
5. DG(14:1(9Z)/22:5(4Z,7Z,10Z,13Z,16Z)/0:0) + Meadoyl-CoA => TG(14:1(9Z)/22:5(4Z,7Z,10Z,13Z,16Z)/20:3(5Z,8Z,11Z)) + Coenzyme A; catalysed by Diacylglycerol O-acyltransferase

Proteins:
Glycerol-3-phosphate dehydrogenase [NAD(+)], cytoplasmic (GPD1, Q5EA88)

Metabolites:
Coenzyme A; DG(14:1(9Z)/22:5(4Z,7Z,10Z,13Z,16Z)/0:0); Dihydroxyacetone phosphate; Glycerol 3-phosphate; Hydrogen Ion; LysoPA(14:1(9Z)/0:0); Meadoyl-CoA; Myristoleoyl-CoA; NAD; NADH; Osbondoyl-CoA; PA(14:1(9Z)/22:5(4Z,7Z,10Z,13Z,16Z)); Phosphate; TG(14:1(9Z)/22:5(4Z,7Z,10Z,13Z,16Z)/20:3(5Z,8Z,11Z)); Water

Summary:
A triglyceride (TG, triacylglycerol, TAG, or triacylglyceride) is an ester derived from glycerol and three fatty acids. Triglycerides are the main constituents of body fat in humans and other animals, as well as vegetable fat. They are also present in the blood to enable the bidirectional transference of adipose fat and blood glucose from the liver, and are a major component of human skin oils. (Wikipedia) De novo biosynthesis of triglycerides is also known as the phosphatidic acid pathway, and it is mainly associated with the liver and adipose tissue. All membrane-localized enzymes are coloured dark green in the image. First, dihydroxyacetone phosphate (or glycerone phosphate) from glycolysis is used by the cytosolic enzyme glycerol-3-phosphate dehydrogenase [NAD(+)] to synthesize sn-glycerol 3-phosphate. Second, the mitochondrial outer membrane enzyme glycerol-3-phosphate acyltransferase esterifies an acyl-group to the sn-1 position of sn-glycerol 3-phosphate to form 1-acyl-sn-glycerol 3-phosphate (lysophosphatidic acid or LPA). The next three steps are localized to the endoplasmic reticulum membrane. The enzyme 1-acyl-sn-glycerol-3-phosphate acyltransferase converts LPA into phosphatidic acid (1,2-diacyl-sn-glycerol 3-phosphate) by esterifying an acyl-group to the sn-2 position of the glycerol backbone. Next, magnesium-dependent phosphatidate phosphatase catalyzes the conversion of phosphatidic acid into diacylglycerol. Last, the enzyme diacylglycerol O-acyltransferase synthesizes triacylglycerol from diacylglycerol and a fatty acyl-CoA.

References:
PMID 16305752, PMID 16276094, PMID 11860120, PMID 19393038, PMID 11827942, PMID 12077321

Pathway: De Novo Triacylglycerol Biosynthesis TG(14:1(9Z)/22:5(4Z,7Z,10Z,13Z,16Z)/20:3(5Z,8Z,11Z)) (SMP0154336, PW156005)